GLUTATHIONE METABOLISM in an organism or community that the file does not name
Subsystem of reduced_model_S36 (LewisLabUCSD/iCHO3K), a genome-scale metabolic model of an organism or community that the file does not name. It holds 16 reactions and 20 genes.

1. persulfide dioxygenase
   h2o + o2 + s-sulfanylglutathione → H+ + reduced glutathione + sulfurous acid  (mitochondrion)
   Genes: Ethe1

2. glutathione peroxidase and catalase, mitochondria
   2 reduced glutathione + 3 hydrogen peroxide → 4 h2o + o2 + oxidized glutathione  (mitochondrion)
   Genes: Gpx4

3. glutathione:NAD+ oxidoreductase Glutamate metabolism EC:1.8.1.7
   NAD+ + 2 reduced glutathione ⇌ H+ + NADH + oxidized glutathione  (mitochondrion)
   Genes: Gsr

4. glutathione peroxidase, mitochondria, EC 1.11.1.9
   2 reduced glutathione + hydrogen peroxide → 2 h2o + oxidized glutathione  (mitochondrion)
   Genes: Gpx4 or Prdx3 or Gpx1

5. glutathione peroxidase (e), EC 1.11.1.9
   hydrogen peroxide + 2 reduced glutathione → 2 h2o + oxidized glutathione  (extracellular space)
   Genes: Gpx3 or Gpx6 or Gpx7 or Gpx2 or Gpx1

6. gamma-glutamyltranspeptidase Glutathione metabolism EC:3.4.11.4
   h2o + reduced glutathione ⇌ cys gly c5h10n2o3s + l-glutamate(1-)  (extracellular space)
   Genes: (Ggt5 or Ggt1 or Ggt1 or Ggt7 or Ggt6) or ((Ggt5 or Ggt1 or Ggt1 or Ggt7 or Ggt6) and Ggt1)

7. alanyl aminopeptidase (cys-gly), EC 3.4.11.1, 3.4.11.2, 3.4.11.23
   h2o + cys gly c5h10n2o3s → glycine + l-cysteine  (cytosol)
   Genes: Anpep

8. Gamma-glutamylcysteine synthetase, EC 6.3.2.2
   atp c10h12n5o13p3 + l-glutamate(1-) + l-cysteine → H+ + phosphate + adp c10h12n5o10p2 + gamma-l-glutamyl-l-cysteine  (cytosol)
   Genes: Gclc and Gclm

9. glutathione synthetase, EC 6.3.2.3
   atp c10h12n5o13p3 + glycine + gamma-l-glutamyl-l-cysteine → H+ + reduced glutathione + phosphate + adp c10h12n5o10p2  (cytosol)
   Genes: Gss

10. glutathione peroxidase
   hydrogen peroxide + 2 reduced glutathione → 2 h2o + oxidized glutathione  (cytosol)
   Genes: Gpx2 or Gpx1 or Gpx4 or Gpx7

11. glutathione:NAD+ oxidoreductase Glutamate metabolism EC:1.8.1.7
   NAD+ + 2 reduced glutathione ⇌ H+ + NADH + oxidized glutathione  (cytosol)
   Genes: Gsr

12. glutathione peroxidase and catalase
   3 hydrogen peroxide + 2 reduced glutathione → 4 h2o + o2 + oxidized glutathione  (cytosol)
   Genes: Gpx2 or Gpx1 or Gpx4 or Gpx7 or Cat

13. g-glutamyltransferase (e)
   l-alanine [cytosol] + reduced glutathione [cytosol] → cys gly c5h10n2o3s [extracellular space] + 5 l glutamyl l alanine c8h13n2o5 [extracellular space]
   Genes: Ggt1

14. gamma-glutamylcyclotransferase
   5 l glutamyl l alanine c8h13n2o5 [extracellular space] → l-alanine [cytosol] + 5-oxoproline [cytosol]
   Genes: Ggct

15. 5-Oxoproline amidohydrolase (ATP-hydrolysing) (ir)
   atp c10h12n5o13p3 + 2 h2o + 5-oxoproline → H+ + l-glutamate(1-) + phosphate + adp c10h12n5o10p2  (cytosol)
   Genes: Oplah

16. gamma-glutamyltranspeptidase Glutathione metabolism EC:3.4.11.4
   h2o + reduced glutathione → l-glutamate(1-) + cys gly c5h10n2o3s  (cytosol)
   Genes: (Ggt5 or Ggt1 or Ggt1 or Ggt7 or Ggt6) or ((Ggt5 or Ggt1 or Ggt1 or Ggt7 or Ggt6) and Ggt1)

Genes: Ethe1, Anpep, Ggct, Gclc, Gclm, Gpx2, Gpx1, Gpx4, Gpx7, Cat, Gpx3, Gpx6, Prdx3, Gss, Ggt1, Oplah, Gsr, Ggt5, Ggt7, Ggt6